Escherichia coli str. K-12 substr. MG1655 (brsynth/rpExtractSink): seed:Arginine and Ornithine Degradation/Arginine to Putrescine
Organism: Escherichia coli K-12
10 reactions and 11 genes.
The model file names no subsystems; reactions are grouped by the subsystem or pathway that their identifiers have in BiGG, VMH, KEGG or MetaCyc, so a group may be only a fragment of its pathway.

reaction | equation | compartment | EC | gene rule | PMID
R1D836B93 | 2 H(+) + N(2)-(3-carboxylatopropionyl)-L-arginine(1-) + 2 H2O -> N(2)-succinyl-L-ornithinate(1-) + CO2 + 2 NH4(+) | cytoplasm | 3.5.3.23 | ASTB_ECOLI | -
RB84E9B93 | N(2)-succinyl-L-ornithinate(1-) + 2-oxoglutarate -> N-succinyl-L-glutamic 5-semialdehyde(2-) + L-glutamate | cytoplasm | 2.6.1.81 | ASTC_ECOLI | -
REA71AEC6 | N-succinyl-L-glutamic 5-semialdehyde(2-) + H2O + NAD(+) -> 2 H(+) + NADH + N-(3-carboxylatopropanoyl)-L-glutamate(3-) | cytoplasm | 1.2.1.71 | ASTD_ECOLI | -
R6DF305B9 | N-(3-carboxylatopropanoyl)-L-glutamate(3-) + H2O -> succinate + L-glutamate | cytoplasm | 3.5.1.96 | ASTE_ECOLI | -
R65B6F499 | 1-pyrroline-5-carboxylate + 2 H2O + NAD(+) -> H(+) + NADH + L-glutamate | cytoplasm | 1.5.1.12 | PUTA_ECOLI | -
R99B31807 | H(+) + L-arginine -> CO2 + agmatine | cytoplasm | 4.1.1.19 | ADIA_ECOLI | -
R4938DB0B | H2O + agmatine -> urea + putrescine | cytoplasm | 3.5.3.11 | SPEB_ECOLI | -
RCAF4B249 | putrescine + 2-oxoglutarate -> 4-aminobutanal + L-glutamate | cytoplasm | 2.6.1.29, 2.6.1.82 | PAT_ECOLI | -
RA760988D | H(+) + L-ornithine -> putrescine + CO2 | cytoplasm | 4.1.1.17 | DCOR_ECOLI or DCOS_ECOLI | -
RBD7AEB7B | H(+) + L-arginine -> CO2 + agmatine | periplasmic space | 4.1.1.19 | SPEA_ECOLI | -

Genes: ASTB_ECOLI, SPEB_ECOLI, PUTA_ECOLI, ASTE_ECOLI, ADIA_ECOLI, DCOR_ECOLI, DCOS_ECOLI, ASTC_ECOLI, SPEA_ECOLI, PAT_ECOLI, ASTD_ECOLI